1316411.3 (emmamglass/PATHGENN): Retinol metabolism
Organism: Streptococcus sp. HSISS2
3 reactions and 6 genes.
The model file names no subsystems; reactions are grouped by the subsystem or pathway that their identifiers have in BiGG, VMH, KEGG or MetaCyc, so a group may be only a fragment of its pathway.
The model names genes by KEGG entries, such as lfu:HR49_11570. These are probably homologs, not this organism's own genes.

reaction | equation | compartment | EC | gene rule | PMID
rxn32074_c: Retinol Dehydrogenase | Retinol + NAD <-> Retinal + NADH + H+ | cytosol | 1.1.1.1, 1.1.1.105 | lfu:HR49_11570 or stl:stu0936 or ssah:HSISS4_01053 or stc:str0936 | -
rxn33016_c: Retinol: Nadp+ Oxidoreductase | NADP + Retinol <-> NADPH + H+ + Retinal | cytosol | 1.1.1.-, 1.1.1.300 | atm:ANT_25440 or hau:Haur_3830 | -
rxn11894_c: rxn11894 | 9-cis-Retinol + NADP <-> 9-cis-Retinal + NADPH + H+ | cytosol | 1.1.1.- | atm:ANT_25440 or hau:Haur_3830 | -

Genes: lfu:HR49_11570, stl:stu0936, ssah:HSISS4_01053, stc:str0936, atm:ANT_25440, hau:Haur_3830